Fructose and mannose metabolism in an organism or community that the file does not name
Subsystem of NbombycisCQ1 (maureencarey/paradigm), a genome-scale metabolic model of an organism or community that the file does not name. It holds 3 reactions and 2 genes.
The model file names no subsystems; reactions are grouped by the subsystem or pathway that their identifiers have in BiGG, VMH, KEGG or MetaCyc, so a group may be only a fragment of its pathway.

1. Mannose 1 phosphate guanylyltransferase (MAN1PT), EC 2.7.7.13
   GTP + H+ + D-Mannose 1-phosphate => GDP-D-mannose + Diphosphate  (cytosol)
   Genes: NBO_20g0027-t26_1-p1

2. D sorbitol reductase (SBTR), EC 1.1.1.21
   D-Glucose + H+ + NADPH => NADP+ + D-Sorbitol  (cytosol)
   Genes: NBO_66g0029-t26_1-p1

3. D Fructose 1 phosphate D glyceraldehyde 3 phosphate lyase (FBA2), EC 4.1.2.13
   D-Fructose 1-phosphate => Dihydroxyacetone phosphate + D-Glyceraldehyde  (cytosol)